SRR9205804.asm1 (Gibbons-Lab/2021_microbiome_course_data): Starch and sucrose metabolism
Organism: an organism or community that the file does not name
10 reactions and 11 genes.
The model file names no subsystems; reactions are grouped by the subsystem or pathway that their identifiers have in BiGG, VMH, KEGG or MetaCyc, so a group may be only a fragment of its pathway.

reaction | equation | compartment | EC | gene rule | PMID
BGLA: Beta-glucosidase | Cellobiose + H2O <-> 2 D-Glucose | cytosol | 3.2.1.21, 3.2.1.74 | k141_33_109 or k141_87_68 | -
MAL6PG: Maltose 6  phosphate glucosidase | H2O + Maltose 6'-phosphate <-> D-Glucose 6-phosphate + D-Glucose | cytosol | 3.2.1.122 | - | -
BGLK: Beta-glucoside kinase | ATP + Cellobiose + H2O -> ADP + D-Glucose 6-phosphate + D-Glucose + H+ | cytosol | - | k141_38_118 | -
MAK: RXN-12960 | ATP + Maltose <-> ADP + H+ + Alpha-maltose 1-phosphate | cytosol | - | k141_54_26 | -
MALTT: Maltosyltransferase  4 units specific | 2 Alpha-maltose 1-phosphate -> Glycogen 4 units linear glucan + 2 Phosphate | cytosol | - | - | -
GLBRAN3: 1 4 alpha glucan branching enzyme  glyg4n   bglyg4n | Glycogen 4 units linear glucan -> Branching glycogen 4 units | cytosol | - | - | -
GLDBRAN3: Glycogen debranching enzyme  bglyg4n   glyg4n | Branching glycogen 4 units -> Glycogen 4 units linear glucan | cytosol | - | k141_44_245 | -
ISOAML: Isoamylase | Branching glycogen 4 units + H2O -> Maltotetraose | cytosol | - | k141_44_245 | -
MALT: Alpha glucosidase | H2O + Maltose -> 2 D-Glucose | cytosol | 3.2.1.20 | k141_32_1 or k141_54_18 or k141_54_26 or k141_54_27 or k141_54_28 or k141_92_85 | -
PEPA: MNXR86162 | Maltose + Phosphate -> H2O + Maltose 6'-phosphate | cytosol | - | k141_70_12 | -